MAPK signaling pathway - yeast in Rhodotorula toruloides
Subsystem of rhtoGEM (SysBioChalmers/workshops), a genome-scale metabolic model of Rhodotorula toruloides. It holds 6 reactions and 9 genes.

1. 1,3-beta-glucan synthase, EC 2.4.1.34
   UDP-D-glucose [cytoplasm] → (1->3)-beta-D-glucan [cell envelope] + H+ [cytoplasm] + UDP [cytoplasm]
   Genes: (RHTO_05280 and RHTO_02657) or RHTO_05280
   Note: Included by getModelFromHomology

2. catalase, EC 1.11.1.6
   2 hydrogen peroxide → 2 H2O + oxygen  (cytoplasm)
   Genes: RHTO_01370
   Note: Included by getModelFromHomology

3. catalase, EC 1.11.1.6
   2 hydrogen peroxide → 2 H2O + oxygen  (peroxisome)
   Genes: RHTO_01370 or RHTO_02929
   Note: Included by getModelFromHomology

4. glycerol-3-phosphate dehydrogenase (NAD), EC 1.1.1.8
   dihydroxyacetone phosphate + H+ + NADH → glycerol 3-phosphate + NAD  (cytoplasm)
   Genes: RHTO_02273 or RHTO_08013
   Note: Included by getModelFromHomology

5. glycerol-3-phosphate dehydrogenase (NAD), EC 1.1.1.8
   dihydroxyacetone phosphate + H+ + NADH → glycerol 3-phosphate + NAD  (mitochondrion)
   Genes: RHTO_02273 or RHTO_08013
   Note: Included by getModelFromHomology

6. L-lactaldehyde:NADP+ 1-oxidoreductase, EC 1.1.1.-, 1.1.1.21, 1.1.1.265, 1.1.1.283
   H+ + methylglyoxal + NADPH → (S)-lactaldehyde + NADP(+)  (cytoplasm)
   Genes: RHTO_00641 or RHTO_03406 or RHTO_03963
   Note: Included by getModelFromHomology